One subsystem of output_orthofinder_from_IAI1 (PaulineGHG/aucomana), a genome-scale metabolic model of an organism or community that the file does not name: 3 reactions and 4 genes.

- chorismate <=> prephenate in the cytosol. fused chorismate mutase P; prephenate dehydratase, encoded by (EcHS_A2756) or (EcHS_A2757).
- H+ + prephenate <=> 3-phenyl-2-oxopropanoate + H2O + CO2 in the cytosol. fused chorismate mutase P; prephenate dehydratase, encoded by EcHS_A2756.
- L-phenylalanine + 2-oxoglutarate <=> 3-phenyl-2-oxopropanoate + L-glutamate in the cytosol. tyrosine aminotransferase, tyrosine-repressible, PLP-dependent, encoded by (EcHS_A4294) or (EcHS_A1036).

Genes: EcHS_A2756, EcHS_A2757, EcHS_A4294, EcHS_A1036

Subsystem: L-phenylalanine biosynthesis I